A KEGG organism pathway
Organism: Spirosoma sp. SC4-14 (Prokaryotes > Bacteria > Bacteroidota > Spirosoma)
Projected from a reference pathway through KEGG orthologs, so not all of it need apply to this organism.
Only part of this genome's gene assignments is listed here.

Reactions:
- L-Gulonate <=> L-Gulono-1,4-lactone. L-Gulono-1,4-lactone + H2O <=> L-Gulonate (R02933, EC 3.1.1.17). Catalysed by gluconolactonase: WBJ53_00550.
- myo-Inositol => D-Glucuronate. myo-Inositol + Oxygen <=> D-Glucuronate + H2O (R01184, EC 1.13.99.1). Catalysed by inositol oxygenase: WBJ53_01700.
- 5-Dehydro-4-deoxy-D-glucarate <=> 2,5-Dioxopentanoate. 5-Dehydro-4-deoxy-D-glucarate <=> 2,5-Dioxopentanoate + H2O + CO2 (R02279, EC 4.2.1.41). Catalysed by 5-dehydro-4-deoxyglucarate dehydratase: kdgD (WBJ53_28785).
- D-Galactarate <=> 5-Dehydro-4-deoxy-D-glucarate. D-Galactarate <=> 5-Dehydro-4-deoxy-D-glucarate + H2O (R05608, EC 4.2.1.42). Catalysed by galactarate dehydratase: garD (WBJ53_28790).

This pathway is Ascorbate and aldarate metabolism - Spirosoma sp. SC4-14.
KEGG pathway spio00053
Class: Metabolism > Carbohydrate metabolism
